# DNA replication - Listeria monocytogenes HCC23 (serotype 4a)
KEGG pathway lmh03030
Organism: Listeria monocytogenes HCC23 (serotype 4a) (Prokaryotes > Bacteria > Bacilli > Listeria)
Genes are placed on KEGG's reference pathway by orthology. The organism may not use every step.
Class: Genetic Information Processing > Replication and repair

[Genes]
- LMHCC_0994: DNA polymerase III subunit alpha [K02337; EC 2.7.7.7]
- polC (LMHCC_1250): DNA polymerase III, alpha subunit, Gram-positive type [K03763; EC 2.7.7.7]
- LMHCC_2830: DNA polymerase III subunit gamma/tau [K02343; EC 2.7.7.7]
- LMHCC_2477: DNA polymerase III subunit delta [K02341; EC 2.7.7.7]
- holA (LMHCC_1089): DNA polymerase III, delta subunit [K02340; EC 2.7.7.7]
- dnaN (LMHCC_2662): DNA polymerase III, beta subunit [K02338; EC 2.7.7.7]
- dnaB (LMHCC_2616): replicative DNA helicase [K02314; EC 5.6.2.3]
- LMHCC_1115: DNA primase [K02316; EC 2.7.7.101]
- ssb (LMHCC_2625): single-strand binding protein [K03111]
- LMHCC_0075: single-strand binding protein family [K03111]
- LMHCC_2970: single-stranded DNA-binding protein (SSB) (Helix-destabilizingprotein) [K03111]
- rnhA (LMHCC_0677): ribonuclease HI [K03469; EC 3.1.26.4]
- LMHCC_1303: ribonuclease HII (RNase HII) [K03470; EC 3.1.26.4]
- rnhC (LMHCC_1425): ribonuclease hiii [K03471; EC 3.1.26.4]
- polA (LMHCC_1004): DNA polymerase type I [K02335; EC 2.7.7.7]
- ligA (LMHCC_0806): DNA ligase, NAD-dependent [K01972; EC 6.5.1.2]
